One subsystem of AcholeplasmataceaeBacterium.mdl (vicru93/Community-scale-metabolic-modelling-in-AD), a genome-scale metabolic model of an organism or community that the file does not name: 3 reactions and 5 genes.
The model file names no subsystems; reactions are grouped by the subsystem or pathway that their identifiers have in BiGG, VMH, KEGG or MetaCyc, so a group may be only a fragment of its pathway.

reaction | equation | compartment | EC | gene rule | PMID
glycerone-phosphate phosphate-lyase (methylglyoxal-forming) | Glycerone-phosphate → Phosphate + 2-Oxopropanal | cytosol | 4.2.3.3 | REF_Acholeplasmataceae_bacterium_RAST.CDS.843 and REF_Acholeplasmataceae_bacterium_RAST.CDS.843_mRNA | -
Propane-1,3-diol:NAD+ 1-oxidoreductase | NADH + H+ + Propanal ⇌ NAD + Optal | cytosol | 1.1.1.1, 1.1.1.202 | REF_Acholeplasmataceae_bacterium_RAST.CDS.1671 | -
2-oxobutanoate:ferredoxin 2-oxidoreductase (CoA-propanoylating) | CoA + 2-Oxobutyrate + 2 Oxidizedferredoxin → CO2 + H+ + Propionyl-CoA + 2 Reducedferredoxin | cytosol | 1.2.7.2, 1.2.7.1 | REF_Acholeplasmataceae_bacterium_RAST.CDS.164_mRNA and REF_Acholeplasmataceae_bacterium_RAST.CDS.164 | -

Subsystem: Propanoate metabolism